Cardiolipin Biosynthesis CL(i-12:0/i-21:0/a-15:0/i-20:0) (SMP0054021, PW054929)

Organism: Homo sapiens
Category: Disease

Steps:
1. NADH + Dihydroxyacetone phosphate + Hydrogen Ion => NAD + Glycerol 3-phosphate; catalyst: Glycerol-3-phosphate dehydrogenase [NAD(+)], cytoplasmic (GPD1)
2. Isododecanoyl-CoA + Glycerol 3-phosphate => Coenzyme A + LPA(i-12:0/0:0); catalyst: Glycerol-3-phosphate acyltransferase 1, mitochondrial (GPAM)
3. LPA(i-12:0/0:0) + Isoheneicosanoyl-CoA => Coenzyme A + PA(i-12:0/i-21:0); catalyst: 1-acyl-sn-glycerol-3-phosphate acyltransferase epsilon (AGPAT5)
4. Cytidine triphosphate + PA(i-12:0/i-21:0) => CDP-DG(i-12:0/i-21:0) + Pyrophosphate; catalyst: Phosphatidate cytidylyltransferase 2 (CDS2); EC 2.7.7.41
5. CDP-DG(i-12:0/i-21:0) + Glycerol 3-phosphate => Cytidine monophosphate + PGP(i-12:0/i-21:0); catalyst: CDP-diacylglycerol--glycerol-3-phosphate 3-phosphatidyltransferase, mitochondrial (PGS1); EC 2.7.8.5
6. Water + PGP(i-12:0/i-21:0) => Phosphate + PG(i-12:0/i-21:0); catalyst: Phosphatidylglycerophosphatase and protein-tyrosine phosphatase 1 (PTPMT1)
7. PG(i-12:0/i-21:0) + CDP-DG(a-15:0/i-20:0) => Cytidine monophosphate + CL(i-12:0/i-21:0/a-15:0/i-20:0); catalyst: Cardiolipin synthase (CRLS1)

Linked pathways:
Glycolysis via Dihydroxyacetone phosphate

Proteins:
Phosphatidate cytidylyltransferase 2 (CDS2, O95674); Cardiolipin synthase (CRLS1, Q9UJA2); CDP-diacylglycerol--glycerol-3-phosphate 3-phosphatidyltransferase, mitochondrial (PGS1, Q32NB8); Glycerol-3-phosphate acyltransferase 1, mitochondrial (GPAM, Q9HCL2); Glycerol-3-phosphate dehydrogenase [NAD(+)], cytoplasmic (GPD1, P21695); Phosphatidylglycerophosphatase and protein-tyrosine phosphatase 1 (PTPMT1, Q8WUK0); 1-acyl-sn-glycerol-3-phosphate acyltransferase epsilon (AGPAT5, Q9NUQ2)

Metabolites:
CDP-DG(a-15:0/i-20:0); CDP-DG(i-12:0/i-21:0); CL(i-12:0/i-21:0/a-15:0/i-20:0); Coenzyme A; Cytidine monophosphate; Cytidine triphosphate; Dihydroxyacetone phosphate; Glycerol 3-phosphate; Hydrogen Ion; Isododecanoyl-CoA; Isoheneicosanoyl-CoA; LPA(i-12:0/0:0); NAD; NADH; PA(i-12:0/i-21:0); PG(i-12:0/i-21:0); PGP(i-12:0/i-21:0); Phosphate; Pyrophosphate; Water

Summary:
Cardiolipin (CL) is an important component of the inner mitochondrial membrane where it constitutes about 20% of the total lipid composition. It is essential for the optimal function of numerous enzymes that are involved in mitochondrial energy metabolism. (Wikipedia) Cardiolipin biosynthesis occurs mainly in the mitochondria, but there also exists an alternative synthesis route for CDP-diacylglycerol that takes place in the endoplasmic reticulum. This second route may supplement this pathway. All membrane-localized enzymes are coloured dark green in the image. First, dihydroxyacetone phosphate (or glycerone phosphate) from glycolysis is used by the cytosolic enzyme glycerol-3-phosphate dehydrogenase [NAD(+)] to synthesize sn-glycerol 3-phosphate. Second, the mitochondrial outer membrane enzyme glycerol-3-phosphate acyltransferase esterifies an acyl-group to the sn-1 position of sn-glycerol 3-phosphate to form 1-acyl-sn-glycerol 3-phosphate (lysophosphatidic acid or LPA). Third, the enzyme 1-acyl-sn-glycerol-3-phosphate acyltransferase converts LPA into phosphatidic acid (PA or 1,2-diacyl-sn-glycerol 3-phosphate) by esterifying an acyl-group to the sn-2 position of the glycerol backbone. PA is then transferred to the inner mitochondrial membrane to continue cardiolipin synthesis. Fourth, magnesium-dependent phosphatidate cytidylyltransferase catalyzes the conversion of PA into CDP-diacylglycerol. Fifth, CDP-diacylglycerol--glycerol-3-phosphate 3-phosphatidyltransferase synthesizes phosphatidylglycerophosphate (PGP). Sixth, phosphatidylglycerophosphatase and protein-tyrosine phosphatase dephosphorylates PGP to form phosphatidylglycerol (PG). Last, cardiolipin synthase catalyzes the synthesis of cardiolipin by transferring a phosphatidyl group from a second CDP-diacylglycerol to PG. It requires a divalent metal cation cofactor. Newly synthesized cardiolipins undergo remodeling, a process carried out by the enzyme tafazzin. A mutated tafazzin gene disrupts this post-synthetic remodeling and causes Barth syndrome (BTHS), an X-linked human disease (PMID: 16973164). BTHS patients seem to lack acyl specificity and consequently, many potential cardiolipin species can exist (PMID: 16226238).

References:
PMID 16678169, PMID 21173190, PMID 22409430, PMID 18238778, PMID 16460752, PMID 24549054, PMID 7772607, PMID 14702039, PMID 17974005